Tryptophan synthesis in Burkholderia pseudomallei K96243
Subsystem of Burkholderia_pseudomallei_K96243_SEED_model (yw595/SEED), a genome-scale metabolic model of Burkholderia pseudomallei K96243. It holds 9 reactions and 8 genes.

1. Chorismate pyruvate-lyase (amino-accepting) (rxn00727), EC 4.1.3.27
   L-Glutamine + Chorismate -> Pyruvate + L-Glutamate + H+ + Anthranilate  (cytosol)
   Genes: peg.5692 and peg.5693

2. N-(5-Phospho-D-ribosyl)anthranilate:pyrophosphate (rxn00791), EC 2.4.2.18
   Anthranilate + PRPP -> PPi + N-5-phosphoribosyl-anthranilate  (cytosol)
   Genes: peg.5694

3. N-(5-Phospho-beta-D-ribosyl)anthranilate ketol-isomerase (rxn02508), EC 5.3.1.24
   N-5-phosphoribosyl-anthranilate <-> 1-(2-carboxyphenylamino)-1-deoxyribulose 5-phosphate  (cytosol)
   Genes: peg.1748

4. 1-(2-Carboxyphenylamino)-1-deoxy-D-ribulose-5-phosphate (rxn02507), EC 4.1.1.48
   H+ + 1-(2-carboxyphenylamino)-1-deoxyribulose 5-phosphate -> H2O + CO2 + Indoleglycerol phosphate  (cytosol)
   Genes: peg.5695

5. (1S,2R)-1-C-(indol-3-yl)glycerol 3-phosphate (rxn01682), EC 4.2.1.20
   Indoleglycerol phosphate <-> Glyceraldehyde3-phosphate + indol  (cytosol)
   Genes: peg.1745 and peg.1747

6. L-Serine hydro-lyase (adding indoleglycerol-phosphate) (rxn01964), EC 4.2.1.20
   L-Serine + Indoleglycerol phosphate <-> H2O + L-Tryptophan + Glyceraldehyde3-phosphate  (cytosol)
   Genes: peg.1745 and peg.1747

7. L-Serine hydro-lyase (adding indoleglycerol-phosphate) (rxn00474), EC 4.2.1.122, 4.2.1.20
   L-Serine + indol <-> H2O + L-Tryptophan  (cytosol)
   Genes: peg.1745 and peg.1747

8. N-(5'-Phospho-D-ribosylformimino)-5-amino-1- (rxn03175), EC 5.3.1.16
   phosphoribosylformiminoaicar-phosphate <-> phosphoribulosylformimino-AICAR-phosphate  (cytosol)
   Genes: peg.5206

9. Chorismate pyruvate-lyase (amino-accepting) (rxn00726), EC 4.1.3.27
   NH3 + Chorismate -> H2O + Pyruvate + H+ + Anthranilate  (cytosol)
   Genes: peg.5692 and peg.5693